A KEGG organism pathway
Organism: Solilutibacter oculi (Prokaryotes > Bacteria > other Gammaproteobacteria > Solilutibacter)
Genes are placed on KEGG's reference pathway by orthology. The organism may not use every step.
Only part of this genome's gene assignments is listed here.

## Reaction sequence 1
(1) D-Ribulose 5-phosphate => D-Arabinose 5-phosphate. D-Arabinose 5-phosphate <=> D-Ribulose 5-phosphate (R01530, EC 5.3.1.13). Catalysed by arabinose-5-phosphate isomerase: DCD74_07735.
(2) D-Arabinose 5-phosphate => 3-Deoxy-D-manno-octulosonate 8-phosphate. 3-Deoxy-D-manno-octulosonate 8-phosphate + Orthophosphate <=> Phosphoenolpyruvate + D-Arabinose 5-phosphate + H2O (R03254, EC 2.5.1.55). Catalysed by 2-dehydro-3-deoxyphosphooctonate aldolase (KDO 8-P synthase): DCD74_05965.
(3) 3-Deoxy-D-manno-octulosonate 8-phosphate => 3-Deoxy-D-manno-octulosonate. 3-Deoxy-D-manno-octulosonate 8-phosphate + H2O <=> 3-Deoxy-D-manno-octulosonate + Orthophosphate (R03350, EC 3.1.3.45). Catalysed by 3-deoxy-D-manno-octulosonate 8-phosphate phosphatase (KDO 8-P phosphatase): DCD74_07740.
(4) 3-Deoxy-D-manno-octulosonate => CMP-3-deoxy-D-manno-octulosonate. CTP + 3-Deoxy-D-manno-octulosonate <=> Diphosphate + CMP-3-deoxy-D-manno-octulosonate (R03351, EC 2.7.7.38). Catalysed by 3-deoxy-manno-octulosonate cytidylyltransferase (CMP-KDO synthetase): DCD74_04595.

## Reaction sequence 2
(1) D-Glucose 1-phosphate => dTDP-glucose. dTTP + D-Glucose 1-phosphate <=> Diphosphate + dTDP-glucose (R02328, EC 2.7.7.24). Catalysed by glucose-1-phosphate thymidylyltransferase: rfbA (DCD74_08410).
(2) dTDP-glucose => dTDP-4-oxo-6-deoxy-D-glucose. dTDP-glucose <=> dTDP-4-oxo-6-deoxy-D-glucose + H2O (R06513, EC 4.2.1.46). Catalysed by dTDP-glucose 4,6-dehydratase: rfbB (DCD74_08415).
(3) dTDP-4-oxo-6-deoxy-D-glucose <=> dTDP-4-dehydro-beta-L-rhamnose (R06514, EC 5.1.3.13). Catalysed by dTDP-4-dehydrorhamnose 3,5-epimerase: rfbC (DCD74_08405).
(4) dTDP-4-dehydro-beta-L-rhamnose => dTDP-L-rhamnose. dTDP-L-rhamnose + NADP+ <=> dTDP-4-dehydro-beta-L-rhamnose + NADPH + H+ (R02777, EC 1.1.1.133). Catalysed by dTDP-4-dehydrorhamnose reductase: rfbD (DCD74_08400).

## Reaction sequence 3
(1) D-Fructose 6-phosphate => D-Glucosamine 6-phosphate. L-Glutamine + D-Fructose 6-phosphate <=> L-Glutamate + D-Glucosamine 6-phosphate (R00768, EC 2.6.1.16). Catalysed by glutamine---fructose-6-phosphate transaminase (isomerizing): glmS (DCD74_11535).
(2) D-Glucosamine 6-phosphate => alpha-D-Glucosamine 1-phosphate. alpha-D-Glucosamine 1-phosphate <=> D-Glucosamine 6-phosphate (R02060, EC 5.4.2.10). Catalysed by phosphoglucosamine mutase: DCD74_03350.
(3) alpha-D-Glucosamine 1-phosphate => N-Acetyl-alpha-D-glucosamine 1-phosphate. Acetyl-CoA + alpha-D-Glucosamine 1-phosphate <=> CoA + N-Acetyl-alpha-D-glucosamine 1-phosphate (R05332, EC 2.3.1.157). Catalysed by bifunctional UDP-N-acetylglucosamine pyrophosphorylase / glucosamine-1-phosphate N-acetyltransferase: glmU (DCD74_11530).
(4) N-Acetyl-alpha-D-glucosamine 1-phosphate => UDP-N-acetyl-alpha-D-glucosamine. UTP + N-Acetyl-alpha-D-glucosamine 1-phosphate <=> Diphosphate + UDP-N-acetyl-alpha-D-glucosamine (R00416, EC 2.7.7.23). Catalysed by bifunctional UDP-N-acetylglucosamine pyrophosphorylase / glucosamine-1-phosphate N-acetyltransferase: glmU.

## Reaction sequence 4
(1) 1,6-Anhydro-N-acetyl-beta-muramate => N-Acetylmuramic acid 6-phosphate. ATP + 1,6-Anhydro-N-acetyl-beta-muramate + H2O <=> ADP + N-Acetylmuramic acid 6-phosphate (R12755, EC 2.7.1.170). Catalysed by anhydro-N-acetylmuramic acid kinase: DCD74_09395.
(2) N-Acetylmuramic acid 6-phosphate => N-Acetylmuramate. N-Acetylmuramic acid 6-phosphate + H2O <=> N-Acetylmuramate + Orthophosphate (R11785, EC 3.1.3.105). Catalysed by N-acetyl-D-muramate 6-phosphate phosphatase: gph (DCD74_05435).
(3) N-Acetylmuramate => N-Acetylmuramic acid alpha-1-phosphate. N-Acetylmuramate + ATP <=> N-Acetylmuramic acid alpha-1-phosphate + ADP (R11024, EC 2.7.1.221). Catalysed by N-acetylmuramate 1-kinase: DCD74_07655.
(4) N-Acetylmuramic acid alpha-1-phosphate => UDP-N-acetylmuramate. N-Acetylmuramic acid alpha-1-phosphate + UTP <=> UDP-N-acetylmuramate + Diphosphate (R11025, EC 2.7.7.99). Catalysed by N-acetyl-alpha-D-muramate 1-phosphate uridylyltransferase: DCD74_07660.

## Reaction sequence 5
(1) D-Fructose 6-phosphate <=> D-Mannose 6-phosphate. D-Mannose 6-phosphate <=> D-Fructose 6-phosphate (R00772, EC 5.3.1.8). Catalysed by mannose-1-phosphate guanylyltransferase / mannose-6-phosphate isomerase: DCD74_04500, DCD74_08475.
(2) D-Mannose 6-phosphate <=> D-Mannose 1-phosphate (R01818, EC 5.4.2.8). Catalysed by phosphomannomutase / phosphoglucomutase: DCD74_08420, DCD74_09425.
(3) D-Mannose 1-phosphate => GDP-mannose. GTP + D-Mannose 1-phosphate <=> Diphosphate + GDP-mannose (R00885, EC 2.7.7.13). Catalysed by mannose-1-phosphate guanylyltransferase / mannose-6-phosphate isomerase: DCD74_04500, DCD74_08475.

## Reaction sequence 6
(1) GDP-mannose => GDP-4-dehydro-6-deoxy-D-mannose. GDP-mannose <=> GDP-4-dehydro-6-deoxy-D-mannose + H2O (R00888, EC 4.2.1.47). Catalysed by GDPmannose 4,6-dehydratase: gmd (DCD74_08530).
(2) GDP-4-dehydro-6-deoxy-D-mannose => GDP-6-deoxy-D-mannose. GDP-6-deoxy-D-mannose + NAD+ <=> GDP-4-dehydro-6-deoxy-D-mannose + NADH + H+ (R03397, EC 1.1.1.281). Catalysed by GDP-4-dehydro-6-deoxy-D-mannose reductase: DCD74_08535. Alternatively: GDP-6-deoxy-D-mannose + NADP+ <=> GDP-4-dehydro-6-deoxy-D-mannose + NADPH + H+ (R03399, EC 1.1.1.281). Catalysed by GDP-4-dehydro-6-deoxy-D-mannose reductase: DCD74_08535.

## Reaction sequence 7
(1) UDP-glucose => UDP-glucuronate. UDP-glucose + H2O + 2 NAD+ <=> UDP-glucuronate + 2 NADH + 2 H+ (R00286, EC 1.1.1.22). Catalysed by UDPglucose 6-dehydrogenase: DCD74_03860.
(2) UDP-glucuronate <=> UDP-D-galacturonate (R01385, EC 5.1.3.6). Catalysed by UDP-glucuronate 4-epimerase: DCD74_10575.

## Reaction sequence 8 (genes listed for only part of it)
(1) D-Fructose 6-phosphate => D-Glucosamine 6-phosphate. Reaction R00768 (glmS), as in step 1 of reaction sequence 3.
(2) D-Glucosamine 6-phosphate => alpha-D-Glucosamine 1-phosphate. Reaction R02060 (DCD74_03350), as in step 2 of reaction sequence 3.
(3) alpha-D-Glucosamine 1-phosphate => N-Acetyl-alpha-D-glucosamine 1-phosphate. Reaction R05332 (glmU), as in step 3 of reaction sequence 3.
(4) N-Acetyl-alpha-D-glucosamine 1-phosphate => UDP-N-acetyl-alpha-D-glucosamine. Reaction R00416 (glmU), as in step 4 of reaction sequence 3.
(5) UDP-N-acetyl-alpha-D-glucosamine => UDP-N-acetyl-3-(1-carboxyvinyl)-D-glucosamine. Reaction R00660.
(6) UDP-N-acetyl-3-(1-carboxyvinyl)-D-glucosamine => UDP-N-acetylmuramate. UDP-N-acetylmuramate + NAD+ <=> UDP-N-acetyl-3-(1-carboxyvinyl)-D-glucosamine + NADH + H+ (R03191, EC 1.3.1.98). Catalysed by UDP-N-acetylmuramate dehydrogenase: DCD74_03070. Alternatively: UDP-N-acetylmuramate + NADP+ <=> UDP-N-acetyl-3-(1-carboxyvinyl)-D-glucosamine + NADPH + H+ (R03192, EC 1.3.1.98). Catalysed by UDP-N-acetylmuramate dehydrogenase: DCD74_03070.

## Reaction sequence 9 (genes listed for only part of it)
(1) alpha-D-Glucose => alpha-D-Glucose 6-phosphate. Reaction R01786 or R02189.
(2) alpha-D-Glucose 6-phosphate => D-Glucose 1-phosphate. D-Glucose 1-phosphate <=> alpha-D-Glucose 6-phosphate (R00959, EC 5.4.2.2). Catalysed by phosphomannomutase / phosphoglucomutase: DCD74_08420, DCD74_09425.
(3) D-Glucose 1-phosphate => UDP-glucose. UTP + D-Glucose 1-phosphate <=> Diphosphate + UDP-glucose (R00289, EC 2.7.7.9). Catalysed by UTP--glucose-1-phosphate uridylyltransferase: galU (DCD74_04365).

## Reaction sequence 10 (genes listed for only part of it)
(1) UDP-N-acetyl-alpha-D-glucosamine => UDP-N-acetyl-2-amino-2-deoxy-D-glucuronate. UDP-N-acetyl-alpha-D-glucosamine + 2 NAD+ + H2O <=> UDP-N-acetyl-2-amino-2-deoxy-D-glucuronate + 2 NADH + 2 H+ (R00421, EC 1.1.1.136). Catalysed by UDP-N-acetyl-D-glucosamine/UDP-N-acetyl-D-galactosamine dehydrogenase: DCD74_04560.
(2) UDP-N-acetyl-2-amino-2-deoxy-D-glucuronate <=> UDP-N-acetyl-D-galactosaminuronic acid. Reaction R08706.
(3) From the substrate of step 1: UDP-N-acetyl-alpha-D-glucosamine <=> UDP-N-acetyl-D-galactosamine. Reaction R00418.
(4) UDP-N-acetyl-D-galactosamine => UDP-N-acetyl-D-galactosaminuronic acid. UDP-N-acetyl-D-galactosamine + 2 NAD+ + H2O <=> UDP-N-acetyl-D-galactosaminuronic acid + 2 NADH + 2 H+ (R06894, EC 1.1.1.-). Catalysed by UDP-N-acetyl-D-glucosamine/UDP-N-acetyl-D-galactosamine dehydrogenase: DCD74_04560.

## Further reactions
  UDP-glucuronate => UDP-D-xylose. UDP-glucuronate <=> UDP-D-xylose + CO2 (R01384, EC 4.1.1.35). Catalysed by UDP-glucuronate decarboxylase: DCD74_08515.
  UDP-N-acetyl-alpha-D-glucosamine <=> UDP-N-acetyl-D-mannosamine (R00420, EC 5.1.3.14). Catalysed by UDP-N-acetylglucosamine 2-epimerase (non-hydrolysing): DCD74_00525.
  UDP-glucose <=> UDP-alpha-D-galactose (R00291, EC 5.1.3.2). Catalysed by UDP-glucose 4-epimerase: galE (DCD74_04495), galE (DCD74_08425).
  alpha-D-Glucose 6-phosphate <=> D-Fructose 6-phosphate (R13199, EC 5.3.1.9). Catalysed by glucose-6-phosphate isomerase: DCD74_03175.
  N-Acetyl-D-glucosamine => N-Acetyl-alpha-D-glucosamine 1-phosphate. N-Acetyl-D-glucosamine + ATP <=> N-Acetyl-alpha-D-glucosamine 1-phosphate + ADP (R08968, EC 2.7.1.162, 2.7.1.-). Catalysed by N-acetylmuramate 1-kinase: DCD74_07655.

This pathway is Biosynthesis of nucleotide sugars - Solilutibacter oculi.
KEGG pathway lue01250
Class: Pathway map

## Modules complete in this genome
  CMP-KDO biosynthesis, ribulose-5P => CMP-KDO (M00063)
  dTDP-L-Rha biosynthesis, Glc-1P => dTDP-L-Rha (M00793)
  UDP-GlcNAc biosynthesis, prokaryotes, Fru-6P => UDP-GlcNAc (M00909)
  UDP-GlcA/GalA biosynthesis, UDP-Glc => UDP-GlcA => UDP-GalA (M00999)
  UDP-MurNAc biosynthesis, anhMurNAc => UDP-MurNAc (M00996)
  GDP-Man biosynthesis, Fru-6P => GDP-Man (M01000)
  GDP-D-Rha biosynthesis, GDP-Man => GDP-D-Rha (M01018)
